Beta-alanine metabolism in Enterococcus faecalis TX0645
Subsystem of AGORA2 Enterococcus faecalis TX0645, a genome-scale metabolic model of Enterococcus faecalis TX0645, version 2.01. It holds 6 reactions and 11 genes.

1. Aminobutyraldehyde Dehydrogenase (ABUTD), EC 1.2.1.-, 1.2.1.19, 1.2.1.3
   4-Aminobutanal + Water + Nicotinamide adenine dinucleotide -> 4-Aminobutanoate + 2 proton + Nicotinamide adenine dinucleotide - reduced  (cytosol)
   Genes: WP_002379908.1 or (WP_002381968.1 or HMPREF9513_RS08020)

2. 4-Aminobutyraldehyde:nad[c]+ oxidoreductase (ABUTR), EC 1.2.1.3
   4-Aminobutanal + Water + Nicotinamide adenine dinucleotide phosphate <-> 4-Aminobutanoate + 2 proton + Nicotinamide adenine dinucleotide phosphate - reduced  (cytosol)
   Genes: WP_002379908.1

3. Aspartate 1-Decarboxylase (ASP1DC), EC 4.1.1.11, 4.1.1.15
   L-aspartate + proton -> beta-alanine + Carbon dioxide  (cytosol)
   Genes: 749510.3.957.peg

4. N-(D-1-carboxyethyl)-beta-alanine:NAD+ oxidoreductase(beta-alanine-forming) (CEBALAOR)
   beta-Alanopine + Water + Nicotinamide adenine dinucleotide <-> beta-alanine + proton + Nicotinamide adenine dinucleotide - reduced + Pyruvate  (cytosol)
   Genes: HMPREF9513_RS18580 or WP_002360302.1 or HMPREF9513_RS09645

5. N-Acetyl-beta-alanine amidohydrolase (NABALAAH)
   Water + N-Acetyl-beta-alanine <-> Acetate + beta-alanine  (cytosol)
   Genes: HMPREF9513_RS19555 or WP_002363827.1 or WP_002386286.1 or HMPREF9513_RS08625

6. Beta-Aminopropion Aldehyde:NAD+ Oxidoreductase (BAMPPALDOX)
   beta-Aminopropion aldehyde + Water + Nicotinamide adenine dinucleotide -> beta-alanine + 2 proton + Nicotinamide adenine dinucleotide - reduced  (cytosol)
   Genes: WP_002379908.1

Genes: WP_002379908.1, WP_002381968.1, HMPREF9513_RS08020, 749510.3.957.peg, HMPREF9513_RS18580, WP_002360302.1, HMPREF9513_RS09645, HMPREF9513_RS19555, WP_002363827.1, WP_002386286.1, HMPREF9513_RS08625